Organism: Buchnera aphidicola str. 5A (Acyrthosiphon pisum)
Category: Metabolite Pathway / Metabolic
Propagated by homology from SMP0001903

Summary:
The pathway can start in various spots. First step in this case starts with NADH interacting with a menaquinone oxidoreductase resulting in the release of a NADH and a hydrogen Ion, at the same time in the inner membrane a menaquinone interacts with 2 electrons and 2 hydrogen ions thus releasing a menaquinol. This allows for 4 hydrogen ions to be transferred from the cytosol to the periplasmic space. The menaquinol then interacts with a trimethylamine N-oxide reductase resulting in the release of 2 hydrogen ion and 2 electrons. At the same time trimethylamine N-oxide and 3 hydrogen ions interact with the enzyme trimethylamine N-oxide reductase resulting in the release of a trimethylamine and a water molecule, this reaction happening in the periplasmic space. The second set of reactions starts with a hydrogen interacting with a menaquinone oxidoreductase resulting in the release of two electrons being released into the inner membrane which then react with with 2 hydrogen ion and a menaquinone to produce a menaquinol. This menaquinol then reacts with a trimethylamine N-oxide reductase following the same steps as mentioned before. The third set of reactions starts with with formate interacting with a formate dehydrogenase-O resulting in a release of carbon dioxide and a hydrogen ion, this releases 2 electrons that interact with a menaquinone and two hydrogen ions. This releases a menaquinol which then reacts with a trimethylamine N-oxide reductase following the same steps as mentioned before

Pathway: N-Oxide Electron Transfer (SMP0461669)